Cardiolipin Biosynthesis CL(i-15:0/a-21:0/i-21:0/i-21:0) (SMP0425443)

Organism: Mus musculus
Category: Metabolite Pathway / Metabolic

Summary
Cardiolipin (CL) is an important component of the inner mitochondrial membrane where it constitutes about 20% of the total lipid composition. It is essential for the optimal function of numerous enzymes that are involved in mitochondrial energy metabolism (Wikipedia). Cardiolipin biosynthesis occurs mainly in the mitochondria, but there also exists an alternative synthesis route for CDP-diacylglycerol that takes place in the endoplasmic reticulum. This second route may supplement this pathway. All membrane-localized enzymes are coloured dark green in the image. First, dihydroxyacetone phosphate (or glycerone phosphate) from glycolysis is used by the cytosolic enzyme glycerol-3-phosphate dehydrogenase [NAD(+)] to synthesize sn-glycerol 3-phosphate. Second, the mitochondrial outer membrane enzyme glycerol-3-phosphate acyltransferase esterifies an acyl-group to the sn-1 position of sn-glycerol 3-phosphate to form 1-acyl-sn-glycerol 3-phosphate (lysophosphatidic acid or LPA). Third, the enzyme 1-acyl-sn-glycerol-3-phosphate acyltransferase converts LPA into phosphatidic acid (PA or 1,2-diacyl-sn-glycerol 3-phosphate) by esterifying an acyl-group to the sn-2 position of the glycerol backbone. PA is then transferred to the inner mitochondrial membrane to continue cardiolipin synthesis. Fourth, magnesium-dependent phosphatidate cytidylyltransferase catalyzes the conversion of PA into CDP-diacylglycerol. Fifth, CDP-diacylglycerol--glycerol-3-phosphate 3-phosphatidyltransferase synthesizes phosphatidylglycerophosphate (PGP). Sixth, phosphatidylglycerophosphatase and protein-tyrosine phosphatase dephosphorylates PGP to form phosphatidylglycerol (PG). Last, cardiolipin synthase catalyzes the synthesis of cardiolipin by transferring a phosphatidyl group from a second CDP-diacylglycerol to PG. It requires a divalent metal cation cofactor.

References
PMID 3027100, PMID 3755721, PMID 3015943, PMID 1721057, PMID 16682971, PMID 16141072